Path2Models BMID000000141243: Fluorobenzoate degradation
Organism: Pseudomonas aeruginosa (strain LESB58)
13 reactions and 7 genes.
The model assigns no subsystems; reactions are grouped by the KEGG pathway of their KEGG reaction, so a group may be only a fragment of its pathway. Arrows are two-way because the pipeline did not curate directions.

reaction | equation | compartment | EC | gene rule | PMID
5-fluoromuconolactone lactonohydrolase | H2O + 5-Fluoromuconolactone <-> 2 H(+) + maleylacetate + fluoride | intracellular | 3.1.1.45 | PLES_24221 | -
4-fluoromuconolactone lactonohydrolase | H2O + 4-Fluoromuconolactone <-> 2 H(+) + maleylacetate + fluoride | intracellular | 3.1.1.45 | PLES_24221 | -
3-fluorocatechol:oxygen 1,2-oxidoreductase | 2 H(+) + 2-fluoromuconate <-> dioxygen + 3-fluorocatechol | intracellular | 1.13.11.1 | PLES_27881 | -
3-fluorocyclohexadiene-cis,cis-1,2-diol-1-carboxylate:NAD+oxidoreductase (decarboxylating) | H(+) + NAD(+) + 3-Fluorocyclohexadiene-cis,cis-1,2-diol-1-carboxylate <-> H(+) + NADH(2-) + CO(2) + 3-fluorocatechol | intracellular | 1.3.1.25 | PLES_27801 | -
4-fluorocyclohexadiene-cis,cis-1,2-diol-1-carboxylate:NAD+oxidoreductase (decarboxylating) | H(+) + NAD(+) + 4-Fluorocyclohexadiene-cis,cis-1,2-diol-1-carboxylate <-> H(+) + NADH(2-) + CO(2) + 4-Fluorocatechol | intracellular | 1.3.1.25 | PLES_27801 | -
5-Fluorocyclohexadiene-cis,cis-1,2-diol-1-carboxylate:NAD+oxidoreductase (decarboxylating) | H(+) + NAD(+) + 5-Fluorocyclohexadiene-cis,cis-1,2-diol-1-carboxylate <-> H(+) + NADH(2-) + CO(2) + 4-Fluorocatechol | intracellular | 1.3.1.25 | PLES_27801 | -
4-fluorocatechol:oxygen 1,2-oxidoreductase | 2 H(+) + 3-Fluoro-cis,cis-muconate <-> dioxygen + 4-Fluorocatechol | intracellular | 1.13.11.1 | PLES_27881 | -
3-fluorobenzoate,NADH:oxygen oxidoreductase (1,2-hydroxylating) | H(+) + NADH(2-) + dioxygen + 3-fluorobenzoate <-> NAD(+) + 5-Fluorocyclohexadiene-cis,cis-1,2-diol-1-carboxylate | intracellular | 1.14.12.10 | PLES_27771 or PLES_27781 or PLES_27791 | -
4-fluorobenzoate,NADH:oxygen oxidoreductase (1,2-hydroxylating) | H(+) + NADH(2-) + dioxygen + 4-fluorobenzoate <-> NAD(+) + 4-Fluorocyclohexadiene-cis,cis-1,2-diol-1-carboxylate | intracellular | 1.14.12.10 | PLES_27771 or PLES_27781 or PLES_27791 | -
2-fluorobenzoate,NADH:oxygen oxidoreductase (1,2-hydroxylating) | H(+) + NADH(2-) + dioxygen + 2-fluorobenzoate <-> NAD(+) + 2-Fluorocyclohexadiene-cis,cis-1,2-diol-1-carboxylate | intracellular | 1.14.12.10 | PLES_27771 or PLES_27781 or PLES_27791 | -
2-fluorobenzoate,NADH:oxygen oxidoreductase (1,2-hydroxylating) | H(+) + NADH(2-) + dioxygen + 2-fluorobenzoate <-> NAD(+) + 6-Fluorocyclohexadiene-cis,cis-1,2-diol-1-carboxylate | intracellular | 1.14.12.10 | PLES_27771 or PLES_27781 or PLES_27791 | -
3-fluorobenzoate,NADH:oxygen oxidoreductase (1,2-hydroxylating) | H(+) + NADH(2-) + dioxygen + 3-fluorobenzoate <-> NAD(+) + 3-Fluorocyclohexadiene-cis,cis-1,2-diol-1-carboxylate | intracellular | 1.14.12.10 | PLES_27771 or PLES_27781 or PLES_27791 | -
4-fluoromuconolactone lyase (decyclizing) | H(+) + 3-Fluoro-cis,cis-muconate <-> 4-Fluoromuconolactone | intracellular | 5.5.1.1 | PLES_27861 | -